# Pantothenate and CoA biosynthesis - Weissella tructae W-1
KEGG pathway wtr00770
Organism: Weissella tructae W-1 (Prokaryotes > Bacteria > Bacilli > Weissella)
The steps and any description are KEGG's general ones. This genome's genes are matched to them by orthology.
Only part of this genome's gene assignments is listed here.
Class: Metabolism > Metabolism of cofactors and vitamins

Coenzyme A biosynthesis, pantothenate => CoA (module M00120, complete in this genome)
(1) Pantothenate => D-4'-Phosphopantothenate. ATP + Pantothenate <=> ADP + D-4'-Phosphopantothenate (R03018, EC 2.7.1.33). Catalysed by type I pantothenate kinase: coaA (KHQ32_04470).
(2) D-4'-Phosphopantothenate => (R)-4'-Phosphopantothenoyl-L-cysteine. CTP + D-4'-Phosphopantothenate + L-Cysteine <=> CMP + Diphosphate + (R)-4'-Phosphopantothenoyl-L-cysteine (R04231, EC 6.3.2.5). Catalysed by phosphopantothenoylcysteine decarboxylase / phosphopantothenate---cysteine ligase: coaBC (KHQ32_02060).
(3) (R)-4'-Phosphopantothenoyl-L-cysteine => Pantetheine 4'-phosphate. (R)-4'-Phosphopantothenoyl-L-cysteine <=> Pantetheine 4'-phosphate + CO2 (R03269, EC 4.1.1.36). Catalysed by phosphopantothenoylcysteine decarboxylase / phosphopantothenate---cysteine ligase: coaBC.
(4) Pantetheine 4'-phosphate <=> Dephospho-CoA. ATP + Pantetheine 4'-phosphate <=> Diphosphate + Dephospho-CoA (R03035, EC 2.7.7.3). Catalysed by pantetheine-phosphate adenylyltransferase: coaD (KHQ32_02695).
(5) Dephospho-CoA => CoA. ATP + Dephospho-CoA <=> ADP + CoA (R00130, EC 2.7.1.24). Catalysed by dephospho-CoA kinase: coaE (KHQ32_02780).

Further reactions
Pyruvate => (S)-2-Acetolactate. (S)-2-Acetolactate + CO2 <=> 2 Pyruvate (R00226, EC 2.2.1.6). Catalysed by acetolactate synthase I/II/III large subunit: alsS (KHQ32_05700).
Pantetheine => Pantetheine 4'-phosphate. ATP + Pantetheine <=> ADP + Pantetheine 4'-phosphate (R02971, EC 2.7.1.33). Catalysed by type I pantothenate kinase: coaA.
N-((R)-Pantothenoyl)-L-cysteine => (R)-4'-Phosphopantothenoyl-L-cysteine. ATP + N-((R)-Pantothenoyl)-L-cysteine <=> ADP + (R)-4'-Phosphopantothenoyl-L-cysteine (R04391, EC 2.7.1.33). Catalysed by type I pantothenate kinase: coaA.

Modules complete in this genome
Coenzyme A biosynthesis, pantothenate => CoA (M00120)
